One subsystem of Path2Models BMID000000142761, a genome-scale metabolic model of Streptococcus pyogenes MGAS1882: 4 reactions and 2 genes.
The model assigns no subsystems; reactions are grouped by the KEGG pathway of their KEGG reaction, so a group may be only a fragment of its pathway. Arrows are two-way because the pipeline did not curate directions.

1. D-glyceraldehyde-3-phosphate aldose-ketose-isomerase, EC 5.3.1.1
   glycerone phosphate ⇌ D-glyceraldehyde 3-phosphate  (intracellular)
   Genes: MGAS1882_0532

2. 1D-myo-Inositol 3-phosphate phosphohydrolase, EC 3.1.3.25
   H2O + 1D-myo-inositol 3-phosphate(2-) ⇌ myo-inositol + phosphate  (intracellular)
   Genes: MGAS1882_0949

3. 1D-myo-Inositol 4-phosphate phosphohydrolase, EC 3.1.3.25
   H2O + 1D-myo-inositol 4-phosphate(2-) ⇌ myo-inositol + phosphate  (intracellular)
   Genes: MGAS1882_0949

4. 1D-myo-Inositol 1-phosphate phosphohydrolase, EC 3.1.3.25
   H2O + 1D-myo-inositol 1-phosphate(2-) ⇌ myo-inositol + phosphate  (intracellular)
   Genes: MGAS1882_0949

Genes: MGAS1882_0532, MGAS1882_0949

Subsystem: Inositol phosphate metabolism